One subsystem of filtered-Reactions.tbl (DriesClose/Validation-PaRMMoSaHN), a genome-scale metabolic model of an organism or community that the file does not name: 15 reactions and 3 genes.

reaction | equation | compartment | EC | gene rule | PMID
cellobiose glucohydrolase | H2O + CELB → 2 beta-D-Glucose | cytosol | 3.2.1.21 | HFBJIN_19315 or HFBJIN_23730 or HFBJIN_25475 | -
cellobiose glucohydrolase | H2O + CELB → 2 D-Glucose | cytosol | 3.2.1.21 | HFBJIN_19315 or HFBJIN_23730 or HFBJIN_25475 | -
beta-glucosidase (methyl-alpha-D-glucoside) | H2O + alpha-Methyl-D-glucoside ⇌ D-Glucose + Methanol | cytosol | 3.2.1.21 | HFBJIN_19315 or HFBJIN_23730 or HFBJIN_25475 | -
beta-glucosidase | H2O + beta-Methylglucoside ⇌ D-Glucose + Methanol | cytosol | 3.2.1.21 | HFBJIN_19315 or HFBJIN_23730 or HFBJIN_25475 | -
beta-D-Glucosyl-2-coumarinate glucohydrolase | H2O + beta-D-Glucosyl-2-coumarinate → D-Glucose + 2-Coumarinate | cytosol | 3.2.1.21 | HFBJIN_19315 or HFBJIN_23730 or HFBJIN_25475 | -
D-Glucoside glucohydrolase | H2O + D-Glucoside → D-Glucose + ROH | cytosol | 3.2.1.21 | HFBJIN_19315 or HFBJIN_23730 or HFBJIN_25475 | -
Cyanoglycoside glucohydrolase | H2O + Cyanoglycoside → D-Glucose + Cyanohydrin | cytosol | 3.2.1.21 | HFBJIN_19315 or HFBJIN_23730 or HFBJIN_25475 | -
cellobiose glucohydrolase | H2O + beta-Cellobiose → 2 beta-D-Glucose | cytosol | 3.2.1.21 | HFBJIN_19315 or HFBJIN_23730 or HFBJIN_25475 | -
cellobiose glucohydrolase | H2O + alpha-Cellobiose → 2 ALPHA-D-GLUCOSE | cytosol | 3.2.1.21 | HFBJIN_19315 or HFBJIN_23730 or HFBJIN_25475 | -
Cyanoglycoside glucohydrolase | H2O + Cyanoglycoside → beta-D-Glucose + Cyanohydrin | cytosol | 3.2.1.21 | HFBJIN_19315 or HFBJIN_23730 or HFBJIN_25475 | -
Cyanoglycoside glucohydrolase | H2O + Cyanoglycoside → Cyanohydrin + ALPHA-D-GLUCOSE | cytosol | 3.2.1.21 | HFBJIN_19315 or HFBJIN_23730 or HFBJIN_25475 | -
beta-D-Glucosyl-2-coumarinate glucohydrolase | H2O + beta-D-Glucosyl-2-coumarinate → beta-D-Glucose + 2-Coumarinate | cytosol | 3.2.1.21 | HFBJIN_19315 or HFBJIN_23730 or HFBJIN_25475 | -
beta-D-Glucosyl-2-coumarinate glucohydrolase | H2O + beta-D-Glucosyl-2-coumarinate → 2-Coumarinate + ALPHA-D-GLUCOSE | cytosol | 3.2.1.21 | HFBJIN_19315 or HFBJIN_23730 or HFBJIN_25475 | -
1,4-beta-D-Glucan glucohydrolase | H2O + Cellulose → beta-D-Glucose | cytosol | 3.2.1.21 | HFBJIN_19315 or HFBJIN_23730 or HFBJIN_25475 | -
Extracellular cellulose degradation | 499 H2O + Cellulose-e0 → 500 D-Glucose | extracellular space | 3.2.1.21 | HFBJIN_19315 or HFBJIN_23730 or HFBJIN_25475 | -

Subsystem: neolinustatin bioactivation